A KEGG organism pathway
Organism: Chromobacterium sp. HL1 (Prokaryotes > Bacteria > Betaproteobacteria > Neisseriales)
Genes are placed on KEGG's reference pathway by orthology. The organism may not use every step.
Only part of this genome's gene assignments is listed here.

Reactions:
UDP-2,3-bis(3-hydroxytetradecanoyl)glucosamine + Lipid X => Lipid A disaccharide. UDP-2,3-bis(3-hydroxytetradecanoyl)glucosamine + Lipid X <=> UDP + Lipid A disaccharide (R04606, EC 2.4.1.182). Catalysed by lipid-A-disaccharide synthase: lpxB (AB1Z25_07510).
Lipid A disaccharide => 2,3,2'3'-Tetrakis(3-hydroxytetradecanoyl)-D-glucosaminyl-1,6-beta-D-glucosamine 1,4'-bisphosphate. ATP + Lipid A disaccharide <=> ADP + 2,3,2'3'-Tetrakis(3-hydroxytetradecanoyl)-D-glucosaminyl-1,6-beta-D-glucosamine 1,4'-bisphosphate (R04657, EC 2.7.1.130). Catalysed by tetraacyldisaccharide 4'-kinase: lpxK (AB1Z25_03635).

The pathway described above: Lipopolysaccharide biosynthesis - Chromobacterium sp. HL1
KEGG pathway chhl00540
Class: Metabolism > Glycan biosynthesis and metabolism

Lipopolysaccharide (LPS) is the major component of the outer membrane of Gram-negative bacteria consisting of three domains: a hydrophobic anchor called lipid A, a non-repeating core oligosaccharide (OS) and a repetitive glycan polymer called O-antigen or O-polysaccharide (O-PS). The enzymes for the biosynthesis of lipid A are well conserved among Gram-negative bacterial species. The core OS connecting lipid A with O-antigen is divided into inner and outer parts. Five core types, K-12 and R1-R4, are identified in Escherichia coli, with the common inner part composed of Kdo (ketodeoxyoctulosonic acid) and Hep (heptose) residues and the outer part made of various sugar residues. O-antigen is the most variable part used for serotyping of pathogenic Escherichia coli, where about 170 types are known. All three domains are involved in toxicity, pathogenicity, antimicrobial resistance and other activities.
